Pathway: Metabolic pathways - Aspergillus luchuensis (part 2 of 11)
KEGG pathway aluc01100
Organism: Aspergillus luchuensis (Eukaryotes > Fungi > Ascomycetes > Eurotiomycetes)
Genes are placed on KEGG's reference pathway by orthology. The organism may not use every step.

## Pentose phosphate pathway (Pentose phosphate cycle) (module M00004, complete in this genome)
(9) D-Fructose 6-phosphate <=> alpha-D-Glucose 6-phosphate. alpha-D-Glucose 6-phosphate <=> D-Fructose 6-phosphate (R13199, EC 5.3.1.9). Catalysed by glucose-6-phosphate isomerase: PGI1 (AKAW2_70453S).
(10) alpha-D-Glucose 6-phosphate <=> beta-D-Glucose 6-phosphate (R02739, EC 5.1.3.15, 5.3.1.9). Catalysed by glucose-6-phosphate 1-epimerase: AKAW2_51389A; glucose-6-phosphate isomerase: PGI1.

## Valine/isoleucine biosynthesis, pyruvate => valine / 2-oxobutanoate => isoleucine (module M00019, complete in this genome)
(1) Pyruvate <=> (S)-2-Acetolactate. (S)-2-Acetolactate + CO2 <=> 2 Pyruvate (R00226, EC 2.2.1.6). Catalysed by acetolactate synthase I/II/III large subunit: AKAW2_10033A, ILV2 (AKAW2_70357S); acetolactate synthase I/III small subunit: ILV6 (AKAW2_51192A).
(2) (S)-2-Acetolactate <=> 3-Hydroxy-3-methyl-2-oxobutanoic acid (R05071, EC 1.1.1.86). Catalysed by ketol-acid reductoisomerase: ILV5 (AKAW2_40522A).
(3) 3-Hydroxy-3-methyl-2-oxobutanoic acid => (R)-2,3-Dihydroxy-3-methylbutanoate. (R)-2,3-Dihydroxy-3-methylbutanoate + NADP+ <=> 3-Hydroxy-3-methyl-2-oxobutanoic acid + NADPH + H+ (R04440, EC 1.1.1.86). Catalysed by ketol-acid reductoisomerase: ILV5.
Alternative to steps 2-3: (S)-2-Acetolactate => (R)-2,3-Dihydroxy-3-methylbutanoate. (R)-2,3-Dihydroxy-3-methylbutanoate + NADP+ <=> (S)-2-Acetolactate + NADPH + H+ (R04439, EC 1.1.1.86). Catalysed by ketol-acid reductoisomerase: ILV5.
(4) (R)-2,3-Dihydroxy-3-methylbutanoate <=> 3-Methyl-2-oxobutanoic acid. (R)-2,3-Dihydroxy-3-methylbutanoate <=> 3-Methyl-2-oxobutanoic acid + H2O (R04441, EC 4.2.1.9). Catalysed by dihydroxy-acid dehydratase: AKAW2_31182A, ILV3 (AKAW2_41013A), AKAW2_50823A.
(5) 3-Methyl-2-oxobutanoic acid <=> L-Valine. L-Valine + 2-Oxoglutarate <=> 3-Methyl-2-oxobutanoic acid + L-Glutamate (R01214, EC 2.6.1.42). Catalysed by branched-chain amino acid aminotransferase: AKAW2_20747A, AKAW2_21116S, AKAW2_40160S, BAT2 (AKAW2_51089S), AKAW2_71017A, AKAW2_81227A, AKAW2_81286S.
(6) New starting compound: 2-Oxobutanoate <=> (S)-2-Aceto-2-hydroxybutanoate. Pyruvate + 2-Oxobutanoate <=> (S)-2-Aceto-2-hydroxybutanoate + CO2 (R08648, EC 2.2.1.6). Catalysed by acetolactate synthase I/II/III large subunit: AKAW2_10033A, ILV2; acetolactate synthase I/III small subunit: ILV6.
(7) (S)-2-Aceto-2-hydroxybutanoate <=> (R)-3-Hydroxy-3-methyl-2-oxopentanoate (R05069, EC 1.1.1.86). Catalysed by ketol-acid reductoisomerase: ILV5.
(8) (R)-3-Hydroxy-3-methyl-2-oxopentanoate => (R)-2,3-Dihydroxy-3-methylpentanoate. (R)-2,3-Dihydroxy-3-methylpentanoate + NADP+ <=> (R)-3-Hydroxy-3-methyl-2-oxopentanoate + NADPH + H+ (R05068, EC 1.1.1.86). Catalysed by ketol-acid reductoisomerase: ILV5.
(9) (R)-2,3-Dihydroxy-3-methylpentanoate <=> (S)-3-Methyl-2-oxopentanoic acid. (R)-2,3-Dihydroxy-3-methylpentanoate <=> (S)-3-Methyl-2-oxopentanoic acid + H2O (R05070, EC 4.2.1.9). Catalysed by dihydroxy-acid dehydratase: AKAW2_31182A, ILV3, AKAW2_50823A.
(10) (S)-3-Methyl-2-oxopentanoic acid <=> L-Isoleucine. L-Isoleucine + 2-Oxoglutarate <=> (S)-3-Methyl-2-oxopentanoic acid + L-Glutamate (R02199, EC 2.6.1.42). Catalysed by branched-chain amino acid aminotransferase: AKAW2_20747A, AKAW2_21116S, AKAW2_40160S, BAT2, AKAW2_71017A, AKAW2_81227A, AKAW2_81286S.

## Histidine biosynthesis, PRPP => histidine (module M00026, complete in this genome)
(1) 5-Phospho-alpha-D-ribose 1-diphosphate <=> 1-(5-Phospho-D-ribosyl)-ATP. 1-(5-Phospho-D-ribosyl)-ATP + Diphosphate <=> ATP + 5-Phospho-alpha-D-ribose 1-diphosphate (R01071, EC 2.4.2.17). Catalysed by ATP phosphoribosyltransferase: HIS1 (AKAW2_20103A).
(2) 1-(5-Phospho-D-ribosyl)-ATP <=> Phosphoribosyl-AMP. 1-(5-Phospho-D-ribosyl)-ATP + H2O <=> Phosphoribosyl-AMP + Diphosphate (R04035, EC 3.6.1.31). Catalysed by phosphoribosyl-ATP pyrophosphohydrolase / phosphoribosyl-AMP cyclohydrolase / histidinol dehydrogenase: HIS4 (AKAW2_10357A).
(3) Phosphoribosyl-AMP <=> 5-(5-Phospho-D-ribosylaminoformimino)-1-(5-phosphoribosyl)-imidazole-4-carboxamide. Phosphoribosyl-AMP + H2O <=> 5-(5-Phospho-D-ribosylaminoformimino)-1-(5-phosphoribosyl)-imidazole-4-carboxamide (R04037, EC 3.5.4.19). Catalysed by phosphoribosyl-ATP pyrophosphohydrolase / phosphoribosyl-AMP cyclohydrolase / histidinol dehydrogenase: HIS4.
(4) 5-(5-Phospho-D-ribosylaminoformimino)-1-(5-phosphoribosyl)-imidazole-4-carboxamide <=> N-(5'-Phospho-D-1'-ribulosylformimino)-5-amino-1-(5''-phospho-D-ribosyl)-4-imidazolecarboxamide (R04640, EC 5.3.1.16). Catalysed by phosphoribosylformimino-5-aminoimidazole carboxamide ribotide isomerase: HIS6 (AKAW2_70826A).
(5) N-(5'-Phospho-D-1'-ribulosylformimino)-5-amino-1-(5''-phospho-D-ribosyl)-4-imidazolecarboxamide <=> D-erythro-1-(Imidazol-4-yl)glycerol 3-phosphate. N-(5'-Phospho-D-1'-ribulosylformimino)-5-amino-1-(5''-phospho-D-ribosyl)-4-imidazolecarboxamide + L-Glutamine <=> D-erythro-1-(Imidazol-4-yl)glycerol 3-phosphate + 1-(5'-Phosphoribosyl)-5-amino-4-imidazolecarboxamide + L-Glutamate (R04558, EC 4.3.2.10). Catalysed by imidazole glycerol-phosphate synthase: HIS7 (AKAW2_11247S).
(6) D-erythro-1-(Imidazol-4-yl)glycerol 3-phosphate <=> 3-(Imidazol-4-yl)-2-oxopropyl phosphate. D-erythro-1-(Imidazol-4-yl)glycerol 3-phosphate <=> 3-(Imidazol-4-yl)-2-oxopropyl phosphate + H2O (R03457, EC 4.2.1.19). Catalysed by imidazoleglycerol-phosphate dehydratase: HIS3 (AKAW2_60624A).
(7) 3-(Imidazol-4-yl)-2-oxopropyl phosphate <=> L-Histidinol phosphate. L-Histidinol phosphate + 2-Oxoglutarate <=> 3-(Imidazol-4-yl)-2-oxopropyl phosphate + L-Glutamate (R03243, EC 2.6.1.9). Catalysed by histidinol-phosphate aminotransferase: HIS5 (AKAW2_10421A).
(8) L-Histidinol phosphate <=> L-Histidinol. L-Histidinol phosphate + H2O <=> L-Histidinol + Orthophosphate (R03013, EC 3.1.3.15). Catalysed by histidinol-phosphatase (PHP family): HIS2 (AKAW2_40774S).
(9) L-Histidinol <=> L-Histidinal. L-Histidinol + NAD+ <=> L-Histidinal + NADH + H+ (R03012, EC 1.1.1.23). Catalysed by histidinol dehydrogenase: AKAW2_41327S; phosphoribosyl-ATP pyrophosphohydrolase / phosphoribosyl-AMP cyclohydrolase / histidinol dehydrogenase: HIS4.
(10) L-Histidinal <=> L-Histidine. L-Histidinal + H2O + NAD+ <=> L-Histidine + NADH + H+ (R01163, EC 1.1.1.23). Catalysed by histidinol dehydrogenase: AKAW2_41327S; phosphoribosyl-ATP pyrophosphohydrolase / phosphoribosyl-AMP cyclohydrolase / histidinol dehydrogenase: HIS4.

## Lysine biosynthesis, AAA pathway, 2-oxoglutarate => 2-aminoadipate => lysine (module M00030, complete in this genome)
(1) 2-Oxoglutarate + Acetyl-CoA <=> (R)-2-Hydroxybutane-1,2,4-tricarboxylate. Acetyl-CoA + H2O + 2-Oxoglutarate <=> (R)-2-Hydroxybutane-1,2,4-tricarboxylate + CoA (R00271, EC 2.3.3.14). Catalysed by homocitrate synthase: LYS1_2 (AKAW2_51586A).
(2) (R)-2-Hydroxybutane-1,2,4-tricarboxylate <=> (Z)-But-1-ene-1,2,4-tricarboxylate. (R)-2-Hydroxybutane-1,2,4-tricarboxylate <=> (Z)-But-1-ene-1,2,4-tricarboxylate + H2O (R03444, EC 4.2.1.-). Catalysed by homoaconitase: ACO2 (AKAW2_40427S).
(3) (Z)-But-1-ene-1,2,4-tricarboxylate <=> Homoisocitrate. Homoisocitrate <=> (Z)-But-1-ene-1,2,4-tricarboxylate + H2O (R04371, EC 4.2.1.36). Catalysed by homoaconitate hydratase: LYS4 (AKAW2_60650A).
(4) Homoisocitrate <=> 2-Oxoadipate. Homoisocitrate + NAD+ <=> 2-Oxoadipate + CO2 + NADH + H+ (R01934, EC 1.1.1.87). Catalysed by homoisocitrate dehydrogenase: LYS12 (AKAW2_60443S).
(5) 2-Oxoadipate <=> L-2-Aminoadipate. L-2-Aminoadipate + 2-Oxoglutarate <=> 2-Oxoadipate + L-Glutamate (R01939, EC 2.6.1.39). Catalysed by aromatic amino acid aminotransferase I / 2-aminoadipate transaminase: ARO8_1 (AKAW2_21160S), AKAW2_21604S.
(6) L-2-Aminoadipate <=> L-2-Aminoadipate adenylate. L-2-Aminoadipate + ATP <=> L-2-Aminoadipate adenylate + Diphosphate (R03098, EC 1.2.1.95). Catalysed by L-2-aminoadipate reductase: LYS2 (AKAW2_51512A).
(7) L-2-Aminoadipate adenylate <=> alpha-Aminoadipoyl-S-acyl enzyme. L-2-Aminoadipate adenylate + Holo-Lys2 <=> alpha-Aminoadipoyl-S-acyl enzyme + AMP (R04863, EC 1.2.1.95). Catalysed by L-2-aminoadipate reductase: LYS2.
(8) alpha-Aminoadipoyl-S-acyl enzyme <=> L-2-Aminoadipate 6-semialdehyde. alpha-Aminoadipoyl-S-acyl enzyme + NADPH + H+ <=> L-2-Aminoadipate 6-semialdehyde + Holo-Lys2 + NADP+ (R04390, EC 1.2.1.95). Catalysed by L-2-aminoadipate reductase: LYS2.
(9) L-2-Aminoadipate 6-semialdehyde <=> N6-(L-1,3-Dicarboxypropyl)-L-lysine. N6-(L-1,3-Dicarboxypropyl)-L-lysine + NADP+ + H2O <=> L-Glutamate + L-2-Aminoadipate 6-semialdehyde + NADPH + H+ (R02315, EC 1.5.1.10). Catalysed by saccharopine dehydrogenase (NADP+, L-glutamate forming): AKAW2_10277A, LYS3 (AKAW2_51500S).
(10) N6-(L-1,3-Dicarboxypropyl)-L-lysine <=> L-Lysine. N6-(L-1,3-Dicarboxypropyl)-L-lysine + NAD+ + H2O <=> L-Lysine + 2-Oxoglutarate + NADH + H+ (R00715, EC 1.5.1.7). Catalysed by saccharopine dehydrogenase (NAD+, L-lysine forming): LYS1_1 (AKAW2_10619A).

## De novo purine biosynthesis, PRPP + glutamine => IMP (module M00048, complete in this genome)
(1) 5-Phospho-alpha-D-ribose 1-diphosphate + L-Glutamine <=> 5-Phosphoribosylamine. 5-Phosphoribosylamine + Diphosphate + L-Glutamate <=> L-Glutamine + 5-Phospho-alpha-D-ribose 1-diphosphate + H2O (R01072, EC 2.4.2.14). Catalysed by amidophosphoribosyltransferase: ADE4 (AKAW2_60522S).
(2) 5-Phosphoribosylamine <=> 5'-Phosphoribosylglycinamide. ATP + 5-Phosphoribosylamine + Glycine <=> ADP + Orthophosphate + 5'-Phosphoribosylglycinamide (R04144, EC 6.3.4.13). Catalysed by phosphoribosylamine--glycine ligase / phosphoribosylformylglycinamidine cyclo-ligase: AKAW2_60628S.
(3) 5'-Phosphoribosylglycinamide <=> 5'-Phosphoribosyl-N-formylglycinamide. 10-Formyltetrahydrofolate + 5'-Phosphoribosylglycinamide <=> Tetrahydrofolate + 5'-Phosphoribosyl-N-formylglycinamide (R04325, EC 2.1.2.2). Catalysed by phosphoribosylglycinamide formyltransferase: AKAW2_21392S.
(4) 5'-Phosphoribosyl-N-formylglycinamide <=> 2-(Formamido)-N1-(5'-phosphoribosyl)acetamidine. ATP + 5'-Phosphoribosyl-N-formylglycinamide + L-Glutamine + H2O <=> ADP + Orthophosphate + 2-(Formamido)-N1-(5'-phosphoribosyl)acetamidine + L-Glutamate (R04463, EC 6.3.5.3). Catalysed by phosphoribosylformylglycinamidine synthase: AKAW2_10846A.
(5) 2-(Formamido)-N1-(5'-phosphoribosyl)acetamidine <=> Aminoimidazole ribotide. ATP + 2-(Formamido)-N1-(5'-phosphoribosyl)acetamidine <=> ADP + Orthophosphate + Aminoimidazole ribotide (R04208, EC 6.3.3.1). Catalysed by phosphoribosylamine--glycine ligase / phosphoribosylformylglycinamidine cyclo-ligase: AKAW2_60628S.
(6) Aminoimidazole ribotide <=> 5-Carboxyamino-1-(5-phospho-D-ribosyl)imidazole. Reaction R07404. No gene is listed for this step.
(7) 5-Carboxyamino-1-(5-phospho-D-ribosyl)imidazole <=> 1-(5-Phospho-D-ribosyl)-5-amino-4-imidazolecarboxylate. Reaction R07405. No gene is listed for this step.
Alternative to steps 6-7: Aminoimidazole ribotide <=> 1-(5-Phospho-D-ribosyl)-5-amino-4-imidazolecarboxylate. 1-(5-Phospho-D-ribosyl)-5-amino-4-imidazolecarboxylate <=> Aminoimidazole ribotide + CO2 (R04209, EC 4.1.1.21). Catalysed by phosphoribosylaminoimidazole carboxylase: ADE2 (AKAW2_20869A).
(8) 1-(5-Phospho-D-ribosyl)-5-amino-4-imidazolecarboxylate <=> 1-(5'-Phosphoribosyl)-5-amino-4-(N-succinocarboxamide)-imidazole. ATP + 1-(5-Phospho-D-ribosyl)-5-amino-4-imidazolecarboxylate + L-Aspartate <=> ADP + Orthophosphate + 1-(5'-Phosphoribosyl)-5-amino-4-(N-succinocarboxamide)-imidazole (R04591, EC 6.3.2.6). Catalysed by phosphoribosylaminoimidazole-succinocarboxamide synthase: ADE1 (AKAW2_80877A).
(9) 1-(5'-Phosphoribosyl)-5-amino-4-(N-succinocarboxamide)-imidazole <=> 1-(5'-Phosphoribosyl)-5-amino-4-imidazolecarboxamide. 1-(5'-Phosphoribosyl)-5-amino-4-(N-succinocarboxamide)-imidazole <=> Fumarate + 1-(5'-Phosphoribosyl)-5-amino-4-imidazolecarboxamide (R04559, EC 4.3.2.2). Catalysed by adenylosuccinate lyase: ADE13 (AKAW2_21280S).
(10) 1-(5'-Phosphoribosyl)-5-amino-4-imidazolecarboxamide <=> 1-(5'-Phosphoribosyl)-5-formamido-4-imidazolecarboxamide. 10-Formyltetrahydrofolate + 1-(5'-Phosphoribosyl)-5-amino-4-imidazolecarboxamide <=> Tetrahydrofolate + 1-(5'-Phosphoribosyl)-5-formamido-4-imidazolecarboxamide (R04560, EC 2.1.2.3). Catalysed by phosphoribosylaminoimidazolecarboxamide formyltransferase / IMP cyclohydrolase: ADE17 (AKAW2_51238S).
(11) 1-(5'-Phosphoribosyl)-5-formamido-4-imidazolecarboxamide <=> IMP. IMP + H2O <=> 1-(5'-Phosphoribosyl)-5-formamido-4-imidazolecarboxamide (R01127, EC 3.5.4.10). Catalysed by phosphoribosylaminoimidazolecarboxamide formyltransferase / IMP cyclohydrolase: ADE17.

## Glycolysis (Embden-Meyerhof pathway), glucose => pyruvate (module M00001, complete in this genome)
(1) alpha-D-Glucose <=> alpha-D-Glucose 6-phosphate. ATP + alpha-D-Glucose <=> ADP + alpha-D-Glucose 6-phosphate (R01786, EC 2.7.1.1). Catalysed by hexokinase: HXK1 (AKAW2_11207A), AKAW2_20154A, AKAW2_52003A, GLK1 (AKAW2_61198S).
(2) alpha-D-Glucose 6-phosphate <=> D-Fructose 6-phosphate. Reaction R13199 (PGI1), as in step 9 of module M00004.
(3) D-Fructose 6-phosphate <=> D-Fructose 1,6-bisphosphate. ATP + D-Fructose 6-phosphate <=> ADP + D-Fructose 1,6-bisphosphate (R00756, EC 2.7.1.11). Catalysed by 6-phosphofructokinase 1: PFK1 (AKAW2_31397A).
(4) D-Fructose 1,6-bisphosphate <=> Glycerone phosphate + D-Glyceraldehyde 3-phosphate (R01068, EC 4.1.2.13). Catalysed by fructose-bisphosphate aldolase, class II: FBA1 (AKAW2_10615A), AKAW2_41100A, AKAW2_70007S, AKAW2_81348S.
(5) Glycerone phosphate <=> D-Glyceraldehyde 3-phosphate. D-Glyceraldehyde 3-phosphate <=> Glycerone phosphate (R01015, EC 5.3.1.1). Catalysed by triosephosphate isomerase (TIM): AKAW2_21370S, TPI1 (AKAW2_41136S).
(6) D-Glyceraldehyde 3-phosphate <=> 3-Phospho-D-glyceroyl phosphate. D-Glyceraldehyde 3-phosphate + Orthophosphate + NAD+ <=> 3-Phospho-D-glyceroyl phosphate + NADH + H+ (R01061, EC 1.2.1.12). Catalysed by glyceraldehyde 3-phosphate dehydrogenase (phosphorylating): AKAW2_61025A, AKAW2_70149S.
(7) 3-Phospho-D-glyceroyl phosphate <=> 3-Phospho-D-glycerate. ATP + 3-Phospho-D-glycerate <=> ADP + 3-Phospho-D-glyceroyl phosphate (R01512, EC 2.7.2.3). Catalysed by phosphoglycerate kinase: PGK1 (AKAW2_30768A).
(8) 3-Phospho-D-glycerate <=> 2-Phospho-D-glycerate. 2-Phospho-D-glycerate <=> 3-Phospho-D-glycerate (R01518, EC 5.4.2.12). Catalysed by 2,3-bisphosphoglycerate-independent phosphoglycerate mutase: AKAW2_70259S.
(9) 2-Phospho-D-glycerate <=> Phosphoenolpyruvate. 2-Phospho-D-glycerate <=> Phosphoenolpyruvate + H2O (R00658, EC 4.2.1.11). Catalysed by enolase 1/2/3: AKAW2_31013A.
(10) Phosphoenolpyruvate <=> Pyruvate. ATP + Pyruvate <=> ADP + Phosphoenolpyruvate (R00200, EC 2.7.1.40). Catalysed by pyruvate kinase: PYK1 (AKAW2_11392S).

## Leucine degradation, leucine => acetoacetate + acetyl-CoA (module M00036, complete in this genome)
(1) L-Leucine <=> 4-Methyl-2-oxopentanoate. L-Leucine + 2-Oxoglutarate <=> 4-Methyl-2-oxopentanoate + L-Glutamate (R01090, EC 2.6.1.42). Catalysed by branched-chain amino acid aminotransferase: AKAW2_20747A, AKAW2_21116S, AKAW2_40160S, BAT2, AKAW2_71017A, AKAW2_81227A, AKAW2_81286S.
(2) 4-Methyl-2-oxopentanoate + Enzyme N6-(lipoyl)lysine => [Dihydrolipoyllysine-residue (2-methylpropanoyl)transferase] S-(3-methylbutanoyl)dihydrolipoyllysine. 4-Methyl-2-oxopentanoate + Thiamin diphosphate <=> 3-Methyl-1-hydroxybutyl-ThPP + CO2 (R07601, EC 1.2.4.4). Catalysed by 2-oxoisovalerate dehydrogenase E1 component subunit alpha: AKAW2_40323A; 2-oxoisovalerate dehydrogenase E1 component subunit beta: AKAW2_50675S. Then: 3-Methyl-1-hydroxybutyl-ThPP + Enzyme N6-(lipoyl)lysine <=> [Dihydrolipoyllysine-residue (2-methylpropanoyl)transferase] S-(3-methylbutanoyl)dihydrolipoyllysine + Thiamin diphosphate (R07602, EC 1.2.4.4). Catalysed by 2-oxoisovalerate dehydrogenase E1 component subunit alpha: AKAW2_40323A; 2-oxoisovalerate dehydrogenase E1 component subunit beta: AKAW2_50675S.
(3) [Dihydrolipoyllysine-residue (2-methylpropanoyl)transferase] S-(3-methylbutanoyl)dihydrolipoyllysine <=> 3-Methylbutanoyl-CoA + Enzyme N6-(dihydrolipoyl)lysine. 3-Methylbutanoyl-CoA + Enzyme N6-(dihydrolipoyl)lysine <=> CoA + [Dihydrolipoyllysine-residue (2-methylpropanoyl)transferase] S-(3-methylbutanoyl)dihydrolipoyllysine (R04097, EC 2.3.1.168). Catalysed by 2-oxoisovalerate dehydrogenase E2 component (dihydrolipoyl transacylase): AKAW2_40324S.
(4) Enzyme N6-(dihydrolipoyl)lysine <=> Enzyme N6-(lipoyl)lysine. Reaction R07618 (LPD1), as in step 6 of module M00009.
(5) From the product of step 3: 3-Methylbutanoyl-CoA <=> 3-Methylcrotonyl-CoA. 3-Methylbutanoyl-CoA + FAD <=> 3-Methylcrotonyl-CoA + FADH2 (R04095, EC 1.3.8.4, 1.3.8.7). Catalysed by acyl-CoA dehydrogenase: AKAW2_41010A, AKAW2_70859S; isovaleryl-CoA dehydrogenase: AKAW2_11771A.
(6) 3-Methylcrotonyl-CoA <=> 3-Methylglutaconyl-CoA. ATP + 3-Methylcrotonyl-CoA + HCO3- <=> ADP + Orthophosphate + 3-Methylglutaconyl-CoA (R04138, EC 6.4.1.4). Catalysed by 3-methylcrotonyl-CoA carboxylase alpha subunit: AKAW2_11769A; 3-methylcrotonyl-CoA carboxylase beta subunit: MCCC2 (AKAW2_11772S).
(7) 3-Methylglutaconyl-CoA <=> (S)-3-Hydroxy-3-methylglutaryl-CoA. (S)-3-Hydroxy-3-methylglutaryl-CoA <=> 3-Methylglutaconyl-CoA + H2O (R02085, EC 4.2.1.18). Catalysed by methylglutaconyl-CoA hydratase: AKAW2_10600S.
(8) (S)-3-Hydroxy-3-methylglutaryl-CoA <=> Acetoacetate. (S)-3-Hydroxy-3-methylglutaryl-CoA <=> Acetyl-CoA + Acetoacetate (R01360, EC 4.1.3.4). Catalysed by hydroxymethylglutaryl-CoA lyase: AKAW2_21228A.

## Methionine biosynthesis, aspartate => homoserine => methionine (module M00017, complete in this genome)
(1) L-Aspartate <=> 4-Phospho-L-aspartate. ATP + L-Aspartate <=> ADP + 4-Phospho-L-aspartate (R00480, EC 2.7.2.4). Catalysed by aspartate kinase: HOM3 (AKAW2_70762S).
(2) 4-Phospho-L-aspartate <=> L-Aspartate 4-semialdehyde. L-Aspartate 4-semialdehyde + Orthophosphate + NADP+ <=> 4-Phospho-L-aspartate + NADPH + H+ (R02291, EC 1.2.1.11). Catalysed by aspartate-semialdehyde dehydrogenase: AKAW2_80808A.
(3) L-Aspartate 4-semialdehyde <=> L-Homoserine. L-Homoserine + NAD+ <=> L-Aspartate 4-semialdehyde + NADH + H+ (R01773, EC 1.1.1.3). Catalysed by homoserine dehydrogenase: AKAW2_10611S. Alternatively: L-Homoserine + NADP+ <=> L-Aspartate 4-semialdehyde + NADPH + H+ (R01775, EC 1.1.1.3). Catalysed by homoserine dehydrogenase: AKAW2_10611S.
(4) L-Homoserine <=> O-Succinyl-L-homoserine. Succinyl-CoA + L-Homoserine <=> CoA + O-Succinyl-L-homoserine (R01777, EC 2.3.1.46). Catalysed by homoserine O-acetyltransferase/O-succinyltransferase: MET2_2 (AKAW2_70920S).
(5) O-Succinyl-L-homoserine <=> L-Cystathionine. O-Succinyl-L-homoserine + L-Cysteine <=> L-Cystathionine + Succinate (R03260, EC 2.5.1.48). Catalysed by cystathionine gamma-synthase: AKAW2_21044S, AKAW2_80958S.
(6) From the product of step 3: L-Homoserine <=> O-Phospho-L-homoserine. ATP + L-Homoserine <=> ADP + O-Phospho-L-homoserine (R01771, EC 2.7.1.39). Catalysed by homoserine kinase: THR1 (AKAW2_70782A).
(7) O-Phospho-L-homoserine <=> L-Cystathionine. Reaction R13363. No gene is listed for this step.
(8) L-Cystathionine <=> L-Homocysteine. L-Cystathionine + H2O <=> L-Homocysteine + Ammonia + Pyruvate (R01286, EC 4.4.1.13). Catalysed by cysteine-S-conjugate beta-lyase: STR3 (AKAW2_40782S).
(9) L-Homocysteine <=> L-Methionine. 5-Methyltetrahydropteroyltri-L-glutamate + L-Homocysteine <=> Tetrahydropteroyltri-L-glutamate + L-Methionine (R04405, EC 2.1.1.14). Catalysed by 5-methyltetrahydropteroyltriglutamate--homocysteine methyltransferase: MET6 (AKAW2_51205A).

## Deoxyribonucleotide biosynthesis, ADP/GDP/CDP/UDP => dATP/dGTP/dCTP/dUTP (module M00053, complete in this genome)
(1) ADP <=> dADP. dADP + Thioredoxin disulfide + H2O <=> Thioredoxin + ADP (R02017, EC 1.17.4.1). Catalysed by ribonucleoside-diphosphate reductase subunit M1: RNR1 (AKAW2_51140A); ribonucleoside-diphosphate reductase subunit M2: RNR2 (AKAW2_41295S).
(2) dADP <=> dATP. ATP + dADP <=> ADP + dATP (R01137, EC 2.7.4.6). Catalysed by nucleoside-diphosphate kinase: NDK1 (AKAW2_40593A).
(3) New starting compound: GDP <=> dGDP. dGDP + Thioredoxin disulfide + H2O <=> GDP + Thioredoxin (R02019, EC 1.17.4.1). Catalysed by ribonucleoside-diphosphate reductase subunit M1: RNR1; ribonucleoside-diphosphate reductase subunit M2: RNR2.
(4) dGDP <=> dGTP. ATP + dGDP <=> ADP + dGTP (R01857, EC 2.7.4.6). Catalysed by nucleoside-diphosphate kinase: NDK1.
(5) New starting compound: CDP <=> dCDP. dCDP + Thioredoxin disulfide + H2O <=> Thioredoxin + CDP (R02024, EC 1.17.4.1). Catalysed by ribonucleoside-diphosphate reductase subunit M1: RNR1; ribonucleoside-diphosphate reductase subunit M2: RNR2.
(6) dCDP <=> dCTP. ATP + dCDP <=> ADP + dCTP (R02326, EC 2.7.4.6). Catalysed by nucleoside-diphosphate kinase: NDK1.
(7) New starting compound: UDP <=> dUDP. dUDP + Thioredoxin disulfide + H2O <=> Thioredoxin + UDP (R02018, EC 1.17.4.1). Catalysed by ribonucleoside-diphosphate reductase subunit M1: RNR1; ribonucleoside-diphosphate reductase subunit M2: RNR2.
(8) dUDP <=> dUTP. ATP + dUDP <=> ADP + dUTP (R02331, EC 2.7.4.6). Catalysed by nucleoside-diphosphate kinase: NDK1.

## Gluconeogenesis, oxaloacetate => fructose-6P (module M00003, complete in this genome)
(1) Oxaloacetate <=> Phosphoenolpyruvate. ATP + Oxaloacetate <=> ADP + Phosphoenolpyruvate + CO2 (R00341, EC 4.1.1.49). Catalysed by phosphoenolpyruvate carboxykinase (ATP): PCK1 (AKAW2_80226A).
(2) Phosphoenolpyruvate <=> 2-Phospho-D-glycerate. Reaction R00658 (AKAW2_31013A), as in step 9 of module M00001.
(3) 2-Phospho-D-glycerate <=> 3-Phospho-D-glycerate. Reaction R01518 (AKAW2_70259S), as in step 8 of module M00001.
(4) 3-Phospho-D-glycerate <=> 3-Phospho-D-glyceroyl phosphate. Reaction R01512 (PGK1), as in step 7 of module M00001.
(5) 3-Phospho-D-glyceroyl phosphate <=> D-Glyceraldehyde 3-phosphate. Reaction R01061 (AKAW2_61025A, AKAW2_70149S), as in step 6 of module M00001.
(6) D-Glyceraldehyde 3-phosphate <=> Glycerone phosphate. Reaction R01015 (AKAW2_21370S, TPI1), as in step 5 of module M00001.
(7) Glycerone phosphate + D-Glyceraldehyde 3-phosphate <=> D-Fructose 1,6-bisphosphate. Reaction R01068 (FBA1, AKAW2_41100A, AKAW2_70007S, AKAW2_81348S), as in step 4 of module M00001.
(8) D-Fructose 1,6-bisphosphate <=> D-Fructose 6-phosphate. D-Fructose 1,6-bisphosphate + H2O <=> D-Fructose 6-phosphate + Orthophosphate (R00762, EC 3.1.3.11). Catalysed by fructose-1,6-bisphosphatase I: FBP1 (AKAW2_51504S).

## Heme biosynthesis, animals and fungi, glycine => heme (module M00868, complete in this genome)
(1) Glycine <=> 5-Aminolevulinate. Succinyl-CoA + Glycine <=> 5-Aminolevulinate + CoA + CO2 (R00830, EC 2.3.1.37). Catalysed by 5-aminolevulinate synthase: HEM1 (AKAW2_70834S).
(2) 5-Aminolevulinate <=> Porphobilinogen. 2 5-Aminolevulinate <=> Porphobilinogen + 2 H2O (R00036, EC 4.2.1.24). Catalysed by porphobilinogen synthase: HEM2 (AKAW2_30961A).
(3) Porphobilinogen <=> Hydroxymethylbilane. 4 Porphobilinogen + H2O <=> Hydroxymethylbilane + 4 Ammonia (R00084, EC 2.5.1.61). Catalysed by hydroxymethylbilane synthase: AKAW2_20916S, HEM3 (AKAW2_31287S).
(4) Hydroxymethylbilane <=> Uroporphyrinogen III. Hydroxymethylbilane <=> Uroporphyrinogen III + H2O (R03165, EC 4.2.1.75). Catalysed by uroporphyrinogen-III synthase: AKAW2_51859A.
(5) Uroporphyrinogen III <=> Coproporphyrinogen III. Uroporphyrinogen III <=> Coproporphyrinogen III + 4 CO2 (R03197, EC 4.1.1.37). Catalysed by uroporphyrinogen decarboxylase: HEM12 (AKAW2_20566S).
(6) Coproporphyrinogen III <=> Protoporphyrinogen IX. Coproporphyrinogen III + Oxygen <=> Protoporphyrinogen IX + 2 CO2 + 2 H2O (R03220, EC 1.3.3.3). Catalysed by coproporphyrinogen III oxidase: HEM13 (AKAW2_11286A).
(7) Protoporphyrinogen IX <=> Protoporphyrin. Protoporphyrinogen IX + 3 Oxygen <=> Protoporphyrin + 3 Hydrogen peroxide (R03222, EC 1.3.3.4). Catalysed by protoporphyrinogen/coproporphyrinogen III oxidase: HEM14 (AKAW2_80138S).
(8) Protoporphyrin <=> Heme. Protoporphyrin + Fe2+ <=> Heme + 2 H+ (R00310, EC 4.98.1.1). Catalysed by protoporphyrin/coproporphyrin ferrochelatase: HEM15 (AKAW2_60429S).

## Adenine ribonucleotide degradation, AMP => Urate (module M00958, complete in this genome)
(1) AMP <=> IMP. AMP + H2O <=> IMP + Ammonia (R00181, EC 3.5.4.6). Catalysed by AMP deaminase: AMD1 (AKAW2_51053S).
(2) IMP <=> Inosine. IMP + H2O <=> Inosine + Orthophosphate (R01126, EC 3.1.3.99, 3.1.3.-). Catalysed by IMP and pyridine-specific 5'-nucleotidase: ISN1 (AKAW2_31395S).
(3) From the substrate of step 1: AMP <=> Adenosine. Reaction R00183. No gene is listed for this step.
(4) Adenosine <=> Inosine. Adenosine + H2O <=> Inosine + Ammonia (R01560, EC 3.5.4.4). Catalysed by adenosine deaminase: AKAW2_70251A; adenosine deaminase CECR1: AKAW2_51825A.
(5) Inosine <=> Hypoxanthine. Inosine + Orthophosphate <=> Hypoxanthine + alpha-D-Ribose 1-phosphate (R01863, EC 2.4.2.1). Catalysed by purine-nucleoside phosphorylase: AKAW2_60691A.
(6) Hypoxanthine <=> Xanthine. Hypoxanthine + NAD+ + H2O <=> Xanthine + NADH + H+ (R01768, EC 1.17.1.4). Catalysed by xanthine dehydrogenase/oxidase: AKAW2_10106S, AKAW2_51514S. Alternatively: Hypoxanthine + Oxygen + H2O <=> Xanthine + Hydrogen peroxide (R01769, EC 1.17.3.2). Catalysed by xanthine dehydrogenase/oxidase: AKAW2_10106S, AKAW2_51514S.
(7) Xanthine <=> Urate. Xanthine + NAD+ + H2O <=> Urate + NADH + H+ (R02103, EC 1.17.1.4). Catalysed by xanthine dehydrogenase/oxidase: AKAW2_10106S, AKAW2_51514S. Alternatively: Xanthine + H2O + Oxygen <=> Urate + Hydrogen peroxide (R02107, EC 1.17.3.2). Catalysed by xanthine dehydrogenase/oxidase: AKAW2_10106S, AKAW2_51514S.

## Shikimate pathway, phosphoenolpyruvate + erythrose-4P => chorismate (module M00022, complete in this genome)
(1) Phosphoenolpyruvate + D-Erythrose 4-phosphate <=> 2-Dehydro-3-deoxy-D-arabino-heptonate 7-phosphate. Phosphoenolpyruvate + D-Erythrose 4-phosphate + H2O <=> 2-Dehydro-3-deoxy-D-arabino-heptonate 7-phosphate + Orthophosphate (R01826, EC 2.5.1.54). Catalysed by 3-deoxy-7-phosphoheptulonate synthase: ARO4 (AKAW2_20151S), AMT16 (AKAW2_20714A), ARO8_2 (AKAW2_51378S).
(2) 2-Dehydro-3-deoxy-D-arabino-heptonate 7-phosphate <=> 3-Dehydroquinate. 2-Dehydro-3-deoxy-D-arabino-heptonate 7-phosphate <=> 3-Dehydroquinate + Orthophosphate (R03083, EC 4.2.3.4). Catalysed by pentafunctional AROM polypeptide: AKAW2_30398A.
(3) 3-Dehydroquinate <=> 3-Dehydroshikimate. 3-Dehydroquinate <=> 3-Dehydroshikimate + H2O (R03084, EC 4.2.1.10). Catalysed by 3-dehydroquinate dehydratase I: AKAW2_51119A; 3-dehydroquinate dehydratase II: AKAW2_30650A; pentafunctional AROM polypeptide: AKAW2_30398A.
(4) 3-Dehydroshikimate <=> Shikimate. Shikimate + NADP+ <=> 3-Dehydroshikimate + NADPH + H+ (R02413, EC 1.1.1.25). Catalysed by pentafunctional AROM polypeptide: AKAW2_30398A.
(5) Shikimate <=> Shikimate 3-phosphate. ATP + Shikimate <=> ADP + Shikimate 3-phosphate (R02412, EC 2.7.1.71). Catalysed by pentafunctional AROM polypeptide: AKAW2_30398A.
(6) Shikimate 3-phosphate <=> 5-O-(1-Carboxyvinyl)-3-phosphoshikimate. Phosphoenolpyruvate + Shikimate 3-phosphate <=> Orthophosphate + 5-O-(1-Carboxyvinyl)-3-phosphoshikimate (R03460, EC 2.5.1.19). Catalysed by pentafunctional AROM polypeptide: AKAW2_30398A.
(7) 5-O-(1-Carboxyvinyl)-3-phosphoshikimate <=> Chorismate. 5-O-(1-Carboxyvinyl)-3-phosphoshikimate <=> Chorismate + Orthophosphate (R01714, EC 4.2.3.5). Catalysed by chorismate synthase: ARO2 (AKAW2_31035S).

## C5 isoprenoid biosynthesis, mevalonate pathway (module M00095, complete in this genome)
(1) Acetyl-CoA <=> Acetoacetyl-CoA. Reaction R00238 (AKAW2_50735S, ERG10, AKAW2_20148A, POT1), as in step 28 of module M00087.
(2) Acetoacetyl-CoA + Acetyl-CoA <=> (S)-3-Hydroxy-3-methylglutaryl-CoA. (S)-3-Hydroxy-3-methylglutaryl-CoA + CoA <=> Acetyl-CoA + H2O + Acetoacetyl-CoA (R01978, EC 2.3.3.10). Catalysed by hydroxymethylglutaryl-CoA synthase: AKAW2_11773S, ERG13 (AKAW2_21109A).
(3) (S)-3-Hydroxy-3-methylglutaryl-CoA <=> (R)-Mevalonate. (R)-Mevalonate + CoA + 2 NADP+ <=> (S)-3-Hydroxy-3-methylglutaryl-CoA + 2 NADPH + 2 H+ (R02082, EC 1.1.1.34). Catalysed by hydroxymethylglutaryl-CoA reductase (NADPH): HMG1_1 (AKAW2_11444A), HMG1_2 (AKAW2_51101A).
(4) (R)-Mevalonate <=> (R)-5-Phosphomevalonate. ATP + (R)-Mevalonate <=> ADP + (R)-5-Phosphomevalonate (R02245, EC 2.7.1.36). Catalysed by mevalonate kinase: ERG12 (AKAW2_51249S).
